1703345.0 (lanl/friendlyNets): Peptidoglycan biosynthesis
Organism: Niastella vici
6 reactions and 6 genes.
The model file names no subsystems; reactions are grouped by the subsystem or pathway that their identifiers have in BiGG, VMH, KEGG or MetaCyc, so a group may be only a fragment of its pathway.

1. UDP-N-acetylmuramoyl-L-alanyl-D-glutamyl-L-lysine:alanyl-D-alanine (rxn03141_c0), EC 6.3.2.10
   UDP-N-acetylmuramoyl-L-alanyl-gamma-D-glutamyl-L-lysine + ATP + Ala-Ala -> ADP + Phosphate + H+ + UDPMurAc(oyl-L-Ala-D-gamma-Glu-L-Lys-D-Ala-D-Ala)  (cytosol)
   Genes: WP_081151038.1 or WP_081146696.1

2. UDPMurAc(oyl-L-Ala-D-gamma-Glu-L-Lys-D-Ala-D-Ala):undecaprenyl-phosphate phospho-N-acetylmuramoyl-pentapeptide-transferase (rxn03903_c0), EC 2.7.8.13
   Undecaprenylphosphate + UDPMurAc(oyl-L-Ala-D-gamma-Glu-L-Lys-D-Ala-D-Ala) <-> MurAc(oyl-L-Ala-D-gamma-Glu-L-Lys-D-Ala-D-Ala)-diphospho- undecaprenol + UMP  (cytosol)
   Genes: WP_081152134.1

3. UDP-N-acetylmuramoyl-L-alanyl-gamma-D-glutamyl-meso-2,6-diaminopimeloyl-D-alanyl-D-alanine:undecaprenyl-phosphate phospho-N-acetylmuramoyl-pentapeptide-transferase (rxn03904_c0), EC 2.7.8.13
   UDP-N-acetylmuramoyl-L-alanyl-D-glutamyl-6-carboxy-L-lysyl-D-alanyl- D-alanine + Undecaprenylphosphate <-> UMP + Undecaprenyl-diphospho-N-acetylmuramoyl-L-alanyl-D-glutamyl-meso-2-6-diaminopimeloyl-D-alanyl-D-alanine  (cytosol)
   Genes: WP_081152134.1

4. UDP-N-acetyl-D-glucosamine:undecaprenyl-diphospho-N-acetylmuramoyl-L-alanyl-gamma-D-glutamyl-meso-2,6-diaminopimeloyl-D-alanyl-D-alanine 4-beta-N-acetylglucosaminlytransferase (rxn03408_c0), EC 2.4.1.227
   UDP-N-acetylglucosamine + Undecaprenyl-diphospho-N-acetylmuramoyl-L-alanyl-D-glutamyl-meso-2-6-diaminopimeloyl-D-alanyl-D-alanine <-> UDP + Undecaprenyl-diphospho-N-acetylmuramoyl--N-acetylglucosamine-L-ala-D-glu-meso-2-6-diaminopimeloyl-D-ala-D-ala  (cytosol)
   Genes: WP_081152143.1 or WP_158085149.1

5. UDP-N-acetyl-D-glucosamine:N-acetyl-alpha-D-muramyl(oyl-L-Ala-gamma-D-Glu-L-Lys-D-Ala-D-Ala)-diphosphoundecaprenol 4-beta-N-acetylglucosaminlytransferase (rxn03933_c0), EC 2.4.1.227
   UDP-N-acetylglucosamine + MurAc(oyl-L-Ala-D-gamma-Glu-L-Lys-D-Ala-D-Ala)-diphospho- undecaprenol <-> Undecaprenyl-diphospho-N-acetylmuramoyl-(N-acetylglucosamine)-L-alanyl-gamma-D-glutamyl-L-lysyl-D-alanyl-D-alanine + UDP  (cytosol)
   Genes: WP_081152143.1 or WP_158085149.1

6. Undecaprenyl-diphosphate phosphohydrolase (rxn03901_c0), EC 3.6.1.27
   H2O + Bactoprenyl diphosphate -> Phosphate + 2 H+ + Undecaprenylphosphate  (cytosol)
   Genes: WP_081150924.1